Cardiolipin Biosynthesis CL(a-13:0/i-12:0/i-20:0/i-22:0)[rac] (SMP0375749)

Organism: Homo sapiens
Category: Metabolite Pathway / Metabolic

Description
Cardiolipin (CL) is an important component of the inner mitochondrial membrane where it constitutes about 20% of the total lipid composition. It is essential for the optimal function of numerous enzymes that are involved in mitochondrial energy metabolism (Wikipedia). Cardiolipin biosynthesis occurs mainly in the mitochondria, but there also exists an alternative synthesis route for CDP-diacylglycerol that takes place in the endoplasmic reticulum. This second route may supplement this pathway. All membrane-localized enzymes are coloured dark green in the image. First, dihydroxyacetone phosphate (or glycerone phosphate) from glycolysis is used by the cytosolic enzyme glycerol-3-phosphate dehydrogenase [NAD(+)] to synthesize sn-glycerol 3-phosphate. Second, the mitochondrial outer membrane enzyme glycerol-3-phosphate acyltransferase esterifies an acyl-group to the sn-1 position of sn-glycerol 3-phosphate to form 1-acyl-sn-glycerol 3-phosphate (lysophosphatidic acid or LPA). Third, the enzyme 1-acyl-sn-glycerol-3-phosphate acyltransferase converts LPA into phosphatidic acid (PA or 1,2-diacyl-sn-glycerol 3-phosphate) by esterifying an acyl-group to the sn-2 position of the glycerol backbone. PA is then transferred to the inner mitochondrial membrane to continue cardiolipin synthesis. Fourth, magnesium-dependent phosphatidate cytidylyltransferase catalyzes the conversion of PA into CDP-diacylglycerol. Fifth, CDP-diacylglycerol--glycerol-3-phosphate 3-phosphatidyltransferase synthesizes phosphatidylglycerophosphate (PGP). Sixth, phosphatidylglycerophosphatase and protein-tyrosine phosphatase dephosphorylates PGP to form phosphatidylglycerol (PG). Last, cardiolipin synthase catalyzes the synthesis of cardiolipin by transferring a phosphatidyl group from a second CDP-diacylglycerol to PG. It requires a divalent metal cation cofactor.

Proteins
Glycerol-3-phosphate dehydrogenase [NAD(+)], cytoplasmic (GPD1, P21695); 1-Acyl-sn-glycerol-3-phosphate acyltransferase epsilon (AGPAT5, Q9NUQ2); Phosphatidate cytidylyltransferase 2 (CDS2, O95674); CDP-diacylglycerol--glycerol-3-phosphate 3-phosphatidyltransferase, mitochondrial (PGS1, Q32NB8); Phosphatidylglycerophosphatase and protein-tyrosine phosphatase 1 (PTPMT1, Q8WUK0); Cardiolipin synthase (CRLS1, Q9UJA2); Glycerol-3-phosphate acyltransferase

Genes in the diagram
GPAM

Metabolites
Anteisotridecanoyl-CoA; CDP-DG(a-13:0/i-12:0); CDP-DG(i-20:0/i-22:0); Coenzyme A; Cytidine monophosphate; Cytidine triphosphate; Dihydroxyacetone phosphate; Glycerol 3-phosphate; Hydrogen Ion; Isododecanoyl-CoA; LysoPA(a-13:0/0:0); NAD; NADH; PA(a-13:0/i-12:0); PG(16:0/16:0); PGP(a-13:0/i-12:0); Phosphate; Pyrophosphate; Water

Reactions among these elements
1. Dihydroxyacetone phosphate + NADH => Glycerol 3-phosphate + NAD; enzyme: Glycerol-3-phosphate dehydrogenase [NAD(+)], cytoplasmic (GPD1)
2. Anteisotridecanoyl-CoA + Glycerol 3-phosphate => Coenzyme A + LysoPA(a-13:0/0:0); enzyme: Glycerol-3-phosphate acyltransferase (GPAM)
3. LysoPA(a-13:0/0:0) + Isododecanoyl-CoA => PA(a-13:0/i-12:0) + Coenzyme A; enzyme: 1-Acyl-sn-glycerol-3-phosphate acyltransferase epsilon (AGPAT5)
4. Cytidine triphosphate + PA(a-13:0/i-12:0) => Pyrophosphate + CDP-DG(a-13:0/i-12:0); enzyme: Phosphatidate cytidylyltransferase 2 (CDS2)
5. CDP-DG(a-13:0/i-12:0) + Glycerol 3-phosphate => PGP(a-13:0/i-12:0) + Cytidine monophosphate; enzyme: CDP-diacylglycerol--glycerol-3-phosphate 3-phosphatidyltransferase, mitochondrial (PGS1)

References
PMID 16678169, PMID 21173190, PMID 22409430, PMID 16460752, PMID 24549054, PMID 7772607, PMID 14702039, PMID 17974005